The Consensus Genome-Scale Metabolic Model of Yeast (hongzhonglu/digital_cell_course): Folate biosynthesis
Organism: Saccharomyces cerevisiae S288C
10 reactions and 8 genes.

- chorismate + L-glutamine => 4-amino-4-deoxychorismate + L-glutamate in the cytoplasm. 4-amino-4-deoxychorismate synthase (EC 2.6.1.85), encoded by ABZ1 [YNR033W]. KEGG R01716; MetaNetX MNXR95440.
- 4-amino-4-deoxychorismate => 4-aminobenzoate + H+ + pyruvate in the cytoplasm. 4-aminobenzoate synthase (EC 4.1.3.38), encoded by ABZ2 [YMR289W]. KEGG R05553; MetaNetX MNXR95436.
- 7,8-dihydropteroate + ATP + L-glutamate => ADP + dihydrofolic acid + H+ + phosphate in the cytoplasm. dihydrofolate synthase (EC 6.3.2.12), encoded by FOL3 [YMR113W]. PMID 11731153. KEGG R02237; MetaNetX MNXR140043. MetaNetX ID curated (PR #220)
- dihydrofolic acid + H+ + NADPH => NADP(+) + THF in the cytoplasm. dihydrofolate reductase (EC 1.5.1.3), encoded by DFR1 [YOR236W]. KEGG R00939; MetaNetX MNXR97401.
- 7,8-dihydroneopterin => 2-amino-6-(hydroxymethyl)-7,8-dihydropteridin-4-ol + glycolaldehyde in the mitochondrion. dihydroneopterin aldolase (EC 2.5.1.15, 2.7.6.3, 4.1.2.25), encoded by FOL1 [YNL256W]. KEGG R03504; MetaNetX MNXR97415.
- 2-amino-6-(hydroxymethyl)-7,8-dihydropteridin-4-ol + 4-aminobenzoate => 7,8-dihydropteroate + H2O in the mitochondrion. dihydropteroate synthase (EC 2.5.1.15, 2.7.6.3, 4.1.2.25), encoded by FOL1 [YNL256W]. KEGG R03066; MetaNetX MNXR140386. MetaNetX ID curated (PR #220)
- GTP + H2O => 7,8-dihydroneopterin 3'-triphosphate + formate + H+ in the cytoplasm. GTP cyclohydrolase I (EC 3.5.4.16), encoded by FOL2 [YGR267C]. KEGG R00424; MetaNetX MNXR100453.
- 7,8-dihydroneopterin 3'-triphosphate + 3 H2O => 7,8-dihydroneopterin + 2 H+ + 3 phosphate in the cytoplasm. alkaline phosphatase (dihydroneopterin) (EC 3.1.3.1, 3.1.3.54, 3.1.7.6), encoded by PHO8 [YDR481C]. KEGG R04620; MetaNetX MNXR139295. MetaNetX ID curated (PR #220)
- 7,8-dihydroneopterin 3'-triphosphate + H2O => 7,8-dihydroneopterin 3'-phosphate + diphosphate + H+ in the cytoplasm. dihydroneopterin triphosphate pyrophosphatase, no gene assigned. KEGG R04638; MetaNetX MNXR97680.
- 7,8-dihydroneopterin 3'-phosphate + H2O => 7,8-dihydroneopterin + phosphate in the cytoplasm. dihydroneopterin monophosphate dephosphorylase (EC 3.6.-.-), encoded by GET3 [YDL100C]. KEGG R04621; MetaNetX MNXR126238. MetaNetX ID curated (PR #220)

Genes: ABZ1, ABZ2, PHO8, DFR1, FOL3, FOL1, GET3, FOL2